Path2Models BMID000000141225: Peptidoglycan biosynthesis
Organism: Streptococcus pyogenes serotype M3 (strain SSI-1)
17 reactions and 27 genes.
The model assigns no subsystems; reactions are grouped by the KEGG pathway of their KEGG reaction, so a group may be only a fragment of its pathway. Arrows are two-way because the pipeline did not curate directions.

1. UDP-N-acetylmuramoyl-L-alanyl-D-glutamyl-meso-2,6-diaminoheptanedioate:D-alanyl-D-alanine ligase(ADP-forming) (MNXR5251_i), EC 6.3.2.10, 6.3.2.15
   H(+) + UDP-N-acetylmuramoyl-L-alanyl-D-glutamyl-6-carboxy-L-lysyl-D-alanyl-D-alanine + ADP + phosphate <-> UDP-N-acetylmuramoyl-L-alanyl-D-gamma-glutamyl-meso-2,6-diaminoheptanedioate(4-) + ATP + D-alanyl-D-alanine  (intracellular)
   Genes: SPs0781 or MetaCyc_GHDO_837_MONOMER

2. D-alanine:D-alanine ligase (ADP-forming) (MNXR614_i), EC 6.3.2.4
   H(+) + D-alanyl-D-alanine + ADP + phosphate <-> 2 D-alanine zwitterion + ATP  (intracellular)
   Genes: SPs0780 or MetaCyc_GHDO_836_MONOMER

3. UDP-N-acetylmuramoyl-L-alanyl-D-glutamyl-L-lysine:alanyl-D-alanine ligase (ADP-forming) (MNXR56012_i), EC 6.3.2.10
   H(+) + ADP + UDP-N-acetyl-alpha-D-muramoyl-L-alanyl-gamma-D-glutamyl-L-lysyl-D-alanyl-D-alanine + phosphate <-> ATP + D-alanyl-D-alanine + UDP-N-acetylmuramoyl-L-alanyl-D-gamma-glutamyl-L-lysine(3-)  (intracellular)
   Genes: SPs0781

4. UDP-N-acetylmuramoyl-L-alanyl-D-glutamate:L-lysine gamma-ligase (ADP-forming) (MNXR55972_i), EC 6.3.2.7
   H(+) + ADP + UDP-N-acetylmuramoyl-L-alanyl-D-gamma-glutamyl-L-lysine(3-) + phosphate <-> ATP + L-lysinium(1+) + UDP-N-acetylmuramoyl-L-alanyl-D-glutamate(4-)  (intracellular)
   Genes: SPs1575 or MetaCyc_GHDO_1635_MONOMER

5. UDP-N-acetylmuramoyl-L-alanyl-D-glutamate:(L)-meso-2,6-diaminoheptanedioate gamma-ligase (ADP-forming) (MNXR5186_i), EC 6.3.2.13
   H(+) + UDP-N-acetylmuramoyl-L-alanyl-D-gamma-glutamyl-meso-2,6-diaminoheptanedioate(4-) + ADP + phosphate <-> ATP + meso-2,6-diaminopimelic acid dizwitterion + UDP-N-acetylmuramoyl-L-alanyl-D-glutamate(4-)  (intracellular)
   Genes: SPs1185 or MetaCyc_GHDO_1241_MONOMER or MetaCyc_GHDO_1635_MONOMER

6. UDP-N-acetylmuramoyl-L-alanine:D-glutamate ligase(ADP-forming) (MNXR5205_i), EC 6.3.2.9
   H(+) + ADP + phosphate + UDP-N-acetylmuramoyl-L-alanyl-D-glutamate(4-) <-> UDP-N-acetylmuramoyl-L-alaninate(3-) + ATP + D-glutamate  (intracellular)
   Genes: SPs0686 or MetaCyc_GHDO_742_MONOMER

7. UDP-N-acetylmuramate:L-alanine ligase (ADP-forming) (MNXR55986_i), EC 6.3.2.8
   H(+) + UDP-N-acetylmuramoyl-L-alaninate(3-) + ADP + phosphate <-> ATP + L-alanine zwitterion + UDP-N-acetyl-alpha-D-muramate  (intracellular)
   Genes: SPs1607 or MetaCyc_GHDO_1667_MONOMER

8. UDP-N-acetylmuramate:NADP+ oxidoreductase (MNXR56251_i), EC 1.1.1.158
   H(+) + NADH(2-) + UDP-N-acetyl-3-O-(1-carboxylatovinyl)-alpha-D-glucosamine <-> UDP-N-acetyl-alpha-D-muramate + NAD(+)  (intracellular)
   Genes: SPs0963

9. UDP-N-acetylmuramate:NADP+ oxidoreductase (MNXR55988_i), EC 1.1.1.158
   H(+) + UDP-N-acetyl-3-O-(1-carboxylatovinyl)-alpha-D-glucosamine + NADPH <-> NADP(+) + UDP-N-acetyl-alpha-D-muramate  (intracellular)
   Genes: SPs0963 or MetaCyc_GHDO_1019_MONOMER

10. undecaprenyl-diphosphate phosphohydrolase (MNXR56541_i), EC 3.6.1.27
   H2O + Undecaprenyl diphosphate <-> H(+) + ditrans,octacis-undecaprenyl phosphate + phosphate  (intracellular)
   Genes: SPs0211 or MetaCyc_GHDO_248_MONOMER

11. UDPMurAc(oyl-L-Ala-D-gamma-Glu-L-Lys-D-Ala-D-Ala):undecaprenyl-phosphate phospho-N-acetylmuramoyl-pentapeptide-transferase (MNXR59903_i), EC 2.7.8.13
   undecaprenyldiphosphonato-N-acetylmuramoyl-L-alanyl-D-gamma-glutamyl-L-lysyl-D-alanyl-D-alanine + UMP(2-) <-> UDP-N-acetyl-alpha-D-muramoyl-L-alanyl-gamma-D-glutamyl-L-lysyl-D-alanyl-D-alanine + ditrans,octacis-undecaprenyl phosphate  (intracellular)
   Genes: SPs0462

12. UDP-N-acetylmuramoyl-L-alanyl-gamma-D-glutamyl-meso-2,6-diaminopimeloyl-D-alanyl-D-alanine:undecaprenyl-phosphate phospho-N-acetylmuramoyl-pentapeptide-transferase (MNXR36199_i), EC 2.7.8.13
   UDP-N-acetylmuramoyl-L-alanyl-D-glutamyl-6-carboxy-L-lysyl-D-alanyl-D-alanine + ditrans,octacis-undecaprenyl phosphate <-> N-acetylmuramoyl-L-alanyl-D-glutamyl-meso-2,6-diaminopimelyl-D-alanyl-D-alanine-diphosphoundecaprenol + UMP(2-)  (intracellular)
   Genes: SPs0462 or MetaCyc_GHDO_506_MONOMER

13. UDP-N-acetyl-D-glucosamine:undecaprenyl-diphospho-N-acetylmuramoyl-L-alanyl-gamma-D-glutamyl-meso-2,6-diaminopimeloyl-D-alanyl-D-alanine 4-beta-N-acetylglucosaminlytransferase (MNXR55985_i), EC 2.4.1.227
   H(+) + N-acetylmuramoyl-L-alanyl-D-glutamyl-meso-2,6-diaminopimelyl-D-alanyl-D-alanine-diphosphoundecaprenyl-N-acetylglucosamine + UDP <-> N-acetylmuramoyl-L-alanyl-D-glutamyl-meso-2,6-diaminopimelyl-D-alanyl-D-alanine-diphosphoundecaprenol + UDP-N-acetyl-alpha-D-glucosamine(2-)  (intracellular)
   Genes: SPs0687 or MetaCyc_GHDO_743_MONOMER

14. Phosphoenolpyruvate:UDP-N-acetyl-D-glucosamine 1-carboxyvinyl-transferase (MNXR55980_i), EC 2.5.1.7
   UDP-N-acetyl-alpha-D-glucosamine(2-) + phosphoenolpyruvate <-> UDP-N-acetyl-3-O-(1-carboxylatovinyl)-alpha-D-glucosamine + phosphate  (intracellular)
   Genes: SPs0827 or SPs1352 or MetaCyc_GHDO_883_MONOMER or MetaCyc_GHDO_1411_MONOMER

15. UDP-N-acetyl-D-glucosamine:N-acetyl-alpha-D-muramyl(oyl-L-Ala-gamma-D-Glu-L-Lys-D-Ala-D-Ala)-diphosphoundecaprenol 4-beta-N-acetylglucosaminlytransferase (MNXR55984_i), EC 2.4.1.227
   H(+) + undecaprenyldiphosphonato-N-acetyl-(N-acetylglucosaminyl)muramoyl-L-alanyl-gamma-D-glutamyl-L-lysyl-D-alanyl-D-alanine + UDP <-> undecaprenyldiphosphonato-N-acetylmuramoyl-L-alanyl-D-gamma-glutamyl-L-lysyl-D-alanyl-D-alanine + UDP-N-acetyl-alpha-D-glucosamine(2-)  (intracellular)
   Genes: SPs0687 or MetaCyc_GHDO_743_MONOMER

16. L-alanyl-tRNA:undecaprenyl-diphospho-N-acetylmuramoyl-(N-acetylglucosamine)-L-alanyl-gamma-D-glutamyl-L-lysyl-(L-alanyl)-D-alanyl-D-alanine alanyltransferase (MNXR60920_i), EC 2.3.2.-
   Undecaprenyl-diphospho-N-acetylmuramoyl-(N-acetylglucosamine)-L-alanyl-gamma-D-glutamyl-L-lysyl-(L-alanyl-L-alanyl)-D-alanyl-D-alanine + tRNA(Ala) <-> Undecaprenyl-diphospho-N-acetylmuramoyl-(N-acetylglucosamine)-L-alanyl-gamma-D-glutamyl-L-lysyl-(L-alanyl)-D-alanyl-D-alanine + Ala-tRNA(Ala)  (intracellular)
   Genes: SPs1421

17. L-alanyl-tRNA:undecaprenyl-diphospho-N-acetylmuramoyl-(N-acetylglucosamine)-L-alanyl-gamma-D-glutamyl-L-lysyl-D-alanyl-D-alanine N6-alanyltransferase (MNXR60919_i), EC 2.3.2.10
   undecaprenyldiphosphonato-N-acetyl-(N-acetylglucosaminyl)muramoyl-L-alanyl-gamma-D-glutamyl-L-lysyl-D-alanyl-D-alanine + Ala-tRNA(Ala) <-> Undecaprenyl-diphospho-N-acetylmuramoyl-(N-acetylglucosamine)-L-alanyl-gamma-D-glutamyl-L-lysyl-(L-alanyl)-D-alanyl-D-alanine + tRNA(Ala)  (intracellular)
   Genes: SPs1046 or SPs1420